Pyrimidine metabolism in an organism or community that the file does not name
Subsystem of Sulfadiazine-degrading microbial community (Dengtongchu/Community_gsmm), a genome-scale metabolic model of an organism or community that the file does not name. It holds 103 reactions and 85 genes.
The model file names no subsystems; reactions are grouped by the subsystem or pathway that their identifiers have in BiGG, VMH, KEGG or MetaCyc, so a group may be only a fragment of its pathway.

reaction | equation | compartment | EC | gene rule | PMID
Carbamoyl-phosphate synthase (glutamine-hydrolysing) | 2 ATP + L-Glutamine + H2O + Bicarbonate → 2 ADP + Carbamoyl phosphate + L-Glutamate + 2 H+ + Phosphate | cytosol | 6.3.5.5 | G_XPP25984_1 and G_XPP25985_1 | -
Aspartate carbamoyltransferase | L-Aspartate + Carbamoyl phosphate → N-Carbamoyl-L-aspartate + H+ + Phosphate | cytosol | 2.1.3.2 | G_XPP25988_1 | -
Dihydroorotase | (S)-Dihydroorotate + H2O ⇌ N-Carbamoyl-L-aspartate + H+ | cytosol | 3.5.2.3 | G_XPP25987_1 or G_XPP26180_1 | -
Cytidylate kinase (CMP) | ATP + CMP ⇌ ADP + CDP | cytosol | 2.7.4.14, 2.7.4.25 | G_XPP26589_1 | -
Nucleoside-diphosphate kinase (ATP:CDP) | ATP + CDP ⇌ ADP + CTP | cytosol | 2.7.4.6 | G_XPP25878_1 | -
DCTP deaminase | CTP + H2O + H+ → Ammonium + UTP | cytosol | 3.5.4.13 | G_XPP26900_1 | -
CTP synthase  NH3 | ATP + Ammonium + UTP → ADP + CTP + 2 H+ + Phosphate | cytosol | 6.3.4.2 | G_XPP26596_1 | -
Nucleoside-triphosphatase (CTP) | CTP + H2O → CDP + H+ + Phosphate | cytosol | 3.6.1.15, 3.6.1.5 | G_XPP26078_1 or G_XPP26225_1 | -
Ribonucleoside-diphosphate reductase (CDP) | CDP + Reduced thioredoxin → DCDP + H2O + Oxidized thioredoxin | cytosol | 1.17.4.1 | G_XPP25622_1 or G_XPP27049_1 or G_XPP27491_1 or (G_XPP26758_1 and G_XPP27898_1) | -
Cytidylate kinase (dCMP) | ATP + DCMP ⇌ ADP + DCDP | cytosol | 2.7.4.13, 2.7.4.14, 2.7.4.25 | G_XPP26589_1 | -
Nucleoside-diphosphate kinase (ATP:dCDP) | ATP + DCDP ⇌ ADP + DCTP | cytosol | 2.7.4.6 | G_XPP25878_1 | -
DCTP deaminase | DCTP + H2O + H+ → DUTP + Ammonium | cytosol | 3.5.4.13 | G_XPP26900_1 | -
DUTP diphosphatase | DUTP + H2O → DUMP + H+ + Diphosphate | cytosol | 3.6.1.-, 3.6.1.23, 3.6.1.9 | G_XPP25920_1 | -
Thymidylate synthase | DUMP + 5,10-Methylenetetrahydrofolate → 7,8-Dihydrofolate + DTMP | cytosol | 2.1.1.45 | G_XPP26335_1 | -
DTMP kinase | ATP + DTMP ⇌ ADP + DTDP | cytosol | 2.7.4.12, 2.7.4.13, 2.7.4.9 | G_XPP27637_1 | -
Nucleoside-diphosphate kinase (ATP:dTDP) | ATP + DTDP ⇌ ADP + DTTP | cytosol | 2.7.4.6 | G_XPP25878_1 | -
Thymidylate synthase (FAD dependent) | DUMP + H+ + 5,10-Methylenetetrahydrofolate + NADPH → DTMP + NADP+ + 5,6,7,8-Tetrahydrofolate | cytosol | 2.1.1.148 | - | -
Nucleoside-diphosphate kinase (ATP:dUDP) | ATP + DUDP ⇌ ADP + DUTP | cytosol | 2.7.4.6 | G_XPP25878_1 | -
Nucleoside triphosphate pyrophosphorylase (dctp) | DCTP + H2O → DCMP + H+ + Diphosphate | cytosol | 3.6.1.12, 3.6.1.65, 3.6.1.9 | G_XPP26495_1 or G_XPP27704_1 | -
DCMP deaminase | DCMP + H2O + H+ → DUMP + Ammonium | cytosol | 3.5.4.12 | - | -
Thioredoxin reductase (NADPH) | H+ + NADPH + Oxidized thioredoxin → NADP+ + Reduced thioredoxin | cytosol | 1.6.4.5, 1.8.1.9 | G_XPP25621_1 or G_XPP25622_1 or G_XPP25628_1 or G_XPP26695_1 or G_XPP27049_1 or G_XPP27491_1 | -
Ribonucleoside-diphosphate reductase (UDP) | Reduced thioredoxin + UDP → DUDP + H2O + Oxidized thioredoxin | cytosol | 1.17.4.1 | G_XPP25622_1 or G_XPP27049_1 or G_XPP27491_1 or (G_XPP26758_1 and G_XPP27898_1) | -
Ribonucleoside triphosphate reductase  CTP | CTP + Reduced thioredoxin → DCTP + H2O + Oxidized thioredoxin | cytosol | 1.17.4.2 | G_XPP26759_1 | -
Ribonucleoside triphosphate reductase  UTP | Reduced thioredoxin + UTP → DUTP + H2O + Oxidized thioredoxin | cytosol | 1.17.4.2 | G_XPP26759_1 | -
Nucleoside triphosphate pyrophosphorylase (ctp) | CTP + H2O → CMP + H+ + Diphosphate | cytosol | 3.6.1.65, 3.6.1.8, 3.6.1.9 | G_XPP26495_1 or G_XPP27704_1 | -
CTP synthase (glutamine) | ATP + L-Glutamine + H2O + UTP → ADP + CTP + L-Glutamate + 2 H+ + Phosphate | cytosol | 6.3.4.2 | G_XPP26596_1 | -
Nucleoside-diphosphate kinase (ATP:UDP) | ATP + UDP ⇌ ADP + UTP | cytosol | 2.7.4.6 | G_XPP25878_1 | -
Nucleoside triphosphate pyrophosphorylase (utp) | H2O + UTP → H+ + Diphosphate + UMP | cytosol | 3.6.1.8, 3.6.1.9 | G_XPP26495_1 or G_XPP27551_1 | -
5'-nucleotidase (UMP) | H2O + UMP → Phosphate + Uridine | cytosol | 3.1.3.5 | G_XPP26724_1 | -
Uridine hydrolase | H2O + Uridine → D-Ribose + Uracil | cytosol | 3.2.2.3 | G_XPP27723_1 | -
Dihydrouracil dehydrogenase (NAD) | 5,6-dihydrouracil + NAD+ ⇌ H+ + NADH + Uracil | cytosol | 1.3.1.1 | - | -
Uracil phosphoribosyltransferase | 5-Phospho-alpha-D-ribose 1-diphosphate + Uracil → Diphosphate + UMP | cytosol | 2.4.2.9 | G_XPP25989_1 or G_XPP26710_1 | -
UMP kinase | ATP + UMP ⇌ ADP + UDP | cytosol | 2.7.4.14, 2.7.4.22, 2.7.4.4 | G_XPP26589_1 or (G_XPP25664_1 and G_XPP26589_1) | -
Dihydoorotic acid dehydrogenase  irreversible | (S)-Dihydroorotate + O2 → Hydrogen peroxide + Orotate | cytosol | 1.3.99.11 | G_XPP25827_1 | -
Orotate phosphoribosyltransferase | Orotidine 5'-phosphate + Diphosphate ⇌ Orotate + 5-Phospho-alpha-D-ribose 1-diphosphate | cytosol | 2.4.2.10 | G_XPP27320_1 | -
Dihydropyrimidinase | 5,6-dihydrouracil + H2O → N-Carbamoyl-beta-alanine + H+ | cytosol | 3.5.2.2 | - | -
Beta-ureidopropionase | N-Carbamoyl-beta-alanine + H2O + 2 H+ → Beta-Alanine + CO2 + Ammonium | cytosol | 3.5.1.6 | G_XPP27696_1 | -
B-ureidopropionase | N-Carbamoyl-beta-alanine + H2O + 2 H+ → Beta-Alanine + CO2 + Ammonium | cytosol | 3.5.1.6 | G_XPP26780_1 | -
Dihydropyrimidinase (dihydrothymine) | 5,6-Dihydrothymine + H2O → 3-Ureidoisobutyrate + H+ | cytosol | 3.5.2.2 | - | -
Dihydrothymin dehydrogenase (NADP) | 5,6-Dihydrothymine + NADP+ ⇌ H+ + NADPH + Thymine | cytosol | 1.3.1.2 | - | -
5-Methylcytosine aminohydrolase | 5-Methylcytosine + H2O + H+ → Ammonium + Thymine | cytosol | 3.5.4.1 | G_XPP27895_1 | -
5'-nucleotidase (CMP) | CMP + H2O → Cytidine + Phosphate | cytosol | 3.1.3.5, 3.1.3.91 | G_XPP26724_1 | -
Cytidine hydrolase | Cytidine + H2O → Cytosine + D-Ribose | cytosol | 3.2.2.3, 3.2.2.8 | G_XPP27723_1 | -
Cytosine deaminase | Cytosine + H2O + H+ → Ammonium + Uracil | cytosol | 3.5.4.1 | G_XPP27895_1 | -
Orotidine-5'-phosphate decarboxylase | H+ + Orotidine 5'-phosphate → CO2 + UMP | cytosol | 4.1.1.23 | G_XPP25983_1 | -
3-aminoacrylate hydrolase | 3-Aminoacrylate + H2O + H+ → Malonate semialdehyde + Ammonium | cytosol | 3.5.1.- | - | -
Carbamoyl-phosphate synthase (glutamine-hydrolysing) | 2 ATP + L-Glutamine + H2O + Bicarbonate → 2 ADP + Carbamoyl phosphate + L-Glutamate + 2 H+ + Phosphate | cytosol | 6.3.5.5 | G_XPB92390_1 and G_XPB92391_1 | -
Aspartate carbamoyltransferase | L-Aspartate + Carbamoyl phosphate → N-Carbamoyl-L-aspartate + H+ + Phosphate | cytosol | 2.1.3.2 | G_XPB96607_1 | -
Dihydroorotase | (S)-Dihydroorotate + H2O ⇌ N-Carbamoyl-L-aspartate + H+ | cytosol | 3.5.2.3 | G_XPB96608_1 | -
Cytosine deaminase | Cytosine + H2O + H+ → Ammonium + Uracil | cytosol | 3.5.4.1 | G_XPB93655_1 or G_XPB94662_1 | -
Dihydrouracil dehydrogenase (NAD) | 5,6-dihydrouracil + NAD+ ⇌ H+ + NADH + Uracil | cytosol | 1.3.1.1 | - | -
Uracil phosphoribosyltransferase | 5-Phospho-alpha-D-ribose 1-diphosphate + Uracil → Diphosphate + UMP | cytosol | 2.4.2.9 | G_XPB94664_1 or G_XPB96606_1 | -
5'-nucleotidase (UMP) | H2O + UMP → Phosphate + Uridine | cytosol | 3.1.3.5 | G_XPB93329_1 or G_XPB96756_1 | -
Uridine kinase (GTP:Uridine) | GTP + Uridine → GDP + H+ + UMP | cytosol | 2.7.1.48 | G_XPB93726_1 | -
UMP kinase | ATP + UMP ⇌ ADP + UDP | cytosol | 2.7.4.14, 2.7.4.22, 2.7.4.4 | G_XPB96675_1 or (G_XPB93072_1 and G_XPB96675_1) | -
Cytidylate kinase (CMP) | ATP + CMP ⇌ ADP + CDP | cytosol | 2.7.4.14, 2.7.4.25 | G_XPB96675_1 | -
Nucleoside-diphosphate kinase (ATP:CDP) | ATP + CDP ⇌ ADP + CTP | cytosol | 2.7.4.6 | G_XPB93269_1 | -
DCTP deaminase | CTP + H2O + H+ → Ammonium + UTP | cytosol | 3.5.4.13 | G_XPB94174_1 | -
CTP synthase  NH3 | ATP + Ammonium + UTP → ADP + CTP + 2 H+ + Phosphate | cytosol | 6.3.4.2 | G_XPB92581_1 | -
Nucleoside-triphosphatase (CTP) | CTP + H2O → CDP + H+ + Phosphate | cytosol | 3.6.1.15, 3.6.1.5 | G_XPB93342_1 or G_XPB95824_1 | -
Ribonucleoside-diphosphate reductase (CDP) | CDP + Reduced thioredoxin → DCDP + H2O + Oxidized thioredoxin | cytosol | 1.17.4.1 | G_XPB92734_1 or G_XPB93768_1 or G_XPB94511_1 or G_XPB95541_1 | -
Cytidylate kinase (dCMP) | ATP + DCMP ⇌ ADP + DCDP | cytosol | 2.7.4.13, 2.7.4.14, 2.7.4.25 | G_XPB96675_1 | -
Nucleoside-diphosphate kinase (ATP:dCDP) | ATP + DCDP ⇌ ADP + DCTP | cytosol | 2.7.4.6 | G_XPB93269_1 | -
DCTP deaminase | DCTP + H2O + H+ → DUTP + Ammonium | cytosol | 3.5.4.13 | G_XPB93203_1 or G_XPB94174_1 | -
DUTP diphosphatase | DUTP + H2O → DUMP + H+ + Diphosphate | cytosol | 3.6.1.-, 3.6.1.23, 3.6.1.9 | G_XPB95136_1 or G_XPB96573_1 | -
Thymidylate synthase | DUMP + 5,10-Methylenetetrahydrofolate → 7,8-Dihydrofolate + DTMP | cytosol | 2.1.1.45 | G_XPB96404_1 | -
DTMP kinase | ATP + DTMP ⇌ ADP + DTDP | cytosol | 2.7.4.12, 2.7.4.13, 2.7.4.9 | G_XPB94847_1 | -
Nucleoside-diphosphate kinase (ATP:dTDP) | ATP + DTDP ⇌ ADP + DTTP | cytosol | 2.7.4.6 | G_XPB93269_1 | -
5'-nucleotidase (dTMP) | DTMP + H2O → Phosphate + Thymidine | cytosol | 3.1.3.35, 3.1.3.5, 3.1.3.89 | G_XPB93329_1 | -
Thymidine kinase (ATP:thymidine) | ATP + Thymidine → ADP + DTMP + H+ | cytosol | 2.7.1.145, 2.7.1.21 | G_XPB96560_1 | -
Thymidine phosphorylase | Phosphate + Thymidine ⇌ 2-Deoxy-D-ribose 1-phosphate + Thymine | cytosol | 2.4.2.2, 2.4.2.4 | G_XPB95477_1 | -
Thymidylate synthase (FAD dependent) | DUMP + H+ + 5,10-Methylenetetrahydrofolate + NADPH → DTMP + NADP+ + 5,6,7,8-Tetrahydrofolate | cytosol | 2.1.1.148 | - | -
Nucleoside-diphosphate kinase (ATP:dUDP) | ATP + DUDP ⇌ ADP + DUTP | cytosol | 2.7.4.6 | G_XPB93269_1 | -
Nucleoside triphosphate pyrophosphorylase (dctp) | DCTP + H2O → DCMP + H+ + Diphosphate | cytosol | 3.6.1.12, 3.6.1.65, 3.6.1.9 | G_XPB93595_1 or G_XPB95016_1 or G_XPB95136_1 | -
DCMP deaminase | DCMP + H2O + H+ → DUMP + Ammonium | cytosol | 3.5.4.12 | G_XPB93203_1 | -
5'-nucleotidase (dCMP) | DCMP + H2O → Deoxycytidine + Phosphate | cytosol | 3.1.3.5, 3.1.3.89 | G_XPB93329_1 | -
Deoxycytidine deaminase | Deoxycytidine + H2O + H+ → Deoxyuridine + Ammonium | cytosol | 3.5.4.5 | G_XPB93203_1 or G_XPB94547_1 | -
Deoxyuridine kinase (ATP:Deoxyuridine) | ATP + Deoxyuridine → ADP + DUMP + H+ | cytosol | 2.7.1.145, 2.7.1.21 | G_XPB96560_1 | -
Thioredoxin reductase (NADPH) | H+ + NADPH + Oxidized thioredoxin → NADP+ + Reduced thioredoxin | cytosol | 1.6.4.5, 1.8.1.9 | G_XPB92734_1 or G_XPB92751_1 or G_XPB92762_1 or G_XPB92844_1 or G_XPB93703_1 or G_XPB94409_1 or G_XPB94510_1 or G_XPB94511_1 or G_XPB95027_1 or G_XPB95541_1 | -
Ribonucleoside-diphosphate reductase (UDP) | Reduced thioredoxin + UDP → DUDP + H2O + Oxidized thioredoxin | cytosol | 1.17.4.1 | G_XPB92734_1 or G_XPB93595_1 or G_XPB93768_1 or G_XPB94511_1 or G_XPB95541_1 | -
Ribonucleoside triphosphate reductase  CTP | CTP + Reduced thioredoxin → DCTP + H2O + Oxidized thioredoxin | cytosol | 1.17.4.2 | G_XPB95541_1 | -
Ribonucleoside triphosphate reductase  UTP | Reduced thioredoxin + UTP → DUTP + H2O + Oxidized thioredoxin | cytosol | 1.17.4.2 | G_XPB95541_1 | -
Nucleoside triphosphate pyrophosphorylase (ctp) | CTP + H2O → CMP + H+ + Diphosphate | cytosol | 3.6.1.65, 3.6.1.8, 3.6.1.9 | G_XPB93595_1 or G_XPB95016_1 | -
CTP synthase (glutamine) | ATP + L-Glutamine + H2O + UTP → ADP + CTP + L-Glutamate + 2 H+ + Phosphate | cytosol | 6.3.4.2 | G_XPB92581_1 | -
Nucleoside-diphosphate kinase (ATP:UDP) | ATP + UDP ⇌ ADP + UTP | cytosol | 2.7.4.6 | G_XPB93269_1 | -
Nucleoside triphosphate pyrophosphorylase (utp) | H2O + UTP → H+ + Diphosphate + UMP | cytosol | 3.6.1.8, 3.6.1.9 | G_XPB93595_1 or G_XPB95528_1 | -
Dihydropyrimidinase | 5,6-dihydrouracil + H2O → N-Carbamoyl-beta-alanine + H+ | cytosol | 3.5.2.2 | G_XPB93900_1 | -
B-ureidopropionase | N-Carbamoyl-beta-alanine + H2O + 2 H+ → Beta-Alanine + CO2 + Ammonium | cytosol | 3.5.1.6 | - | -
5-Methylcytosine aminohydrolase | 5-Methylcytosine + H2O + H+ → Ammonium + Thymine | cytosol | 3.5.4.1 | G_XPB94662_1 | -
5'-nucleotidase (dUMP) | DUMP + H2O → Deoxyuridine + Phosphate | periplasm | 3.1.3.5, 3.1.3.89 | G_XPB96426_1 | -
5'-nucleotidase (UMP) | H2O + UMP → Phosphate + Uridine | periplasm | 3.1.3.5 | G_XPB96426_1 | -
5'-nucleotidase (dCMP) | DCMP + H2O → Deoxycytidine + Phosphate | periplasm | 3.1.3.5, 3.1.3.89 | G_XPB96426_1 | -
5'-nucleotidase (CMP) | CMP + H2O → Cytidine + Phosphate | cytosol | 3.1.3.5, 3.1.3.91 | G_XPB93329_1 or G_XPB96756_1 | -
Cytidine deaminase | Cytidine + H2O + H+ → Ammonium + Uridine | cytosol | 3.5.4.5 | G_XPB94547_1 or G_XPB96637_1 | -
Cytidine kinase (GTP) | Cytidine + GTP → CMP + GDP + H+ | cytosol | 2.7.1.213, 2.7.1.48 | G_XPB93726_1 | -
5'-nucleotidase (CMP) | CMP + H2O → Cytidine + Phosphate | periplasm | 3.1.3.5, 3.1.3.91 | G_XPB96426_1 | -
5'-nucleotidase (dTMP) | DTMP + H2O → Phosphate + Thymidine | periplasm | 3.1.3.35, 3.1.3.5, 3.1.3.89 | G_XPB96426_1 | -
Orotidine-5'-phosphate decarboxylase | H+ + Orotidine 5'-phosphate → CO2 + UMP | cytosol | 4.1.1.23 | - | -
Orotate phosphoribosyltransferase | Orotidine 5'-phosphate + Diphosphate ⇌ Orotate + 5-Phospho-alpha-D-ribose 1-diphosphate | cytosol | 2.4.2.10 | G_XPB94093_1 | -
Dihydoorotic acid dehydrogenase | NADH + Orotate + H+ → (S)-Dihydroorotate + NAD+ | cytosol | 1.3.1.14 | - | -
Fumarate dependent DHORD | (S)-Dihydroorotate + Fumarate → Orotate + Succinate | cytosol | 1.3.98.1 | G_XPB96031_1 | -
Dihydoorotic acid dehydrogenase  irreversible | (S)-Dihydroorotate + O2 → Hydrogen peroxide + Orotate | cytosol | 1.3.99.11 | G_XPB92392_1 or G_XPB92394_1 | -
Peroxyureidoacrylate hydrolase | H2O + Ureidoacrylate peracid → Carbamate + H+ + Peroxyaminoacrylate | cytosol | 3.5.1.110 | G_XPB93874_1 | -

Genes: G_XPP25988_1, G_XPP27696_1, G_XPP25984_1, G_XPP25985_1, G_XPP27895_1, G_XPP26596_1, G_XPP27723_1, G_XPP26589_1, G_XPP26900_1, G_XPP25827_1, G_XPP25987_1, G_XPP26180_1, G_XPP27637_1, G_XPP25920_1, G_XPP25878_1, G_XPP26724_1, G_XPP26078_1, G_XPP26225_1, G_XPP26495_1, G_XPP27704_1, G_XPP27551_1, G_XPP25983_1, G_XPP27320_1, G_XPP25622_1, G_XPP27049_1, G_XPP27491_1, G_XPP26758_1, G_XPP27898_1, G_XPP26759_1, G_XPP26335_1, G_XPP25621_1, G_XPP25628_1, G_XPP26695_1, G_XPP25664_1, G_XPP26780_1, G_XPP25989_1, G_XPP26710_1, G_XPB96607_1, G_XPB92390_1, G_XPB92391_1, G_XPB93655_1, G_XPB94662_1, G_XPB92581_1, G_XPB94547_1, G_XPB96637_1, G_XPB93726_1, G_XPB96675_1, G_XPB93203_1, G_XPB94174_1, G_XPB96031_1, G_XPB92392_1, G_XPB92394_1, G_XPB96608_1, G_XPB93900_1, G_XPB94847_1, G_XPB96560_1, G_XPB95136_1, G_XPB96573_1, G_XPB93269_1, G_XPB96426_1, G_XPB93329_1, G_XPB96756_1, G_XPB93342_1, G_XPB95824_1, G_XPB93595_1, G_XPB95016_1, G_XPB95528_1, G_XPB94093_1, G_XPB92734_1, G_XPB93768_1, G_XPB94511_1, G_XPB95541_1, G_XPB95477_1, G_XPB96404_1, G_XPB92751_1, G_XPB92762_1, G_XPB92844_1, G_XPB93703_1, G_XPB94409_1, G_XPB94510_1, G_XPB95027_1, G_XPB93072_1, G_XPB94664_1, G_XPB96606_1, G_XPB93874_1